One subsystem of AGORA2 Staphylococcus aureus M0900, a genome-scale metabolic model of Staphylococcus aureus M0900, version 2.01: 6 reactions and 6 genes.

- D-Fructose 1-phosphate <-> Dihydroxyacetone phosphate + D-Glyceraldehyde in the cytosol. D-Fructose 1-Phosphate D-Glyceraldehyde-3-Phosphate-Lyase (EC 4.1.2.13), encoded by B469_RS14655.
- ATP + D-Mannose -> ADP + H+ + D-Mannose 6-phosphate in the cytosol. Hexokinase (D-Mannose:ATP) (EC 2.7.1.1, 2.7.1.7), no gene assigned.
- D-Mannose 6-phosphate <-> D-Fructose 6-phosphate in the cytosol. Mannose-6-Phosphate Isomerase (EC 5.3.1.8), encoded by B469_RS17195 or B469_RS14745.
- D-Mannitol 1-phosphate + NAD+ <-> D-Fructose 6-phosphate + H+ + NADH in the cytosol. mannitol-1-phosphate 5-dehydrogenase (EC 1.1.1.17), encoded by B469_RS14800.
- D-Mannose 1-phosphate <-> D-Mannose 6-phosphate in the cytosol. Phosphomannomutase (EC 5.4.2.8), encoded by B469_RS16445.
- ATP + D-Fructose -> ADP + D-Fructose 6-phosphate + H+ in the cytosol. Hexokinase (D-Fructose:ATP) (EC 2.7.1.1, 2.7.1.4), encoded by B469_RS14210.

Subsystem: Fructose and mannose metabolism